Peptide metabolism in Morganella morganii
Subsystem of Morganella_morganii_subsp_morganii_KT (opencobra/cobratoolbox), a genome-scale metabolic model of Morganella morganii. It holds 18 reactions and 6 genes.

reaction | equation | compartment | EC | gene rule | PMID
Hydrolysis of L-alanyl-L-aspartate | H2O + L-alanyl-L-aspartate <-> L-aspartate(1-) + L-alanine | cytosol | - | (g.24411.CDS.2469 or g.24411.CDS.1659) or g.24411.CDS.229 or g.24411.CDS.646 or g.24411.CDS.2715 or g.24411.CDS.1401 | -
Hydrolysis of L-alanyl-L-glutamine | H2O + L-alanyl-L-glutamine <-> L-glutamine + L-alanine | cytosol | - | (g.24411.CDS.2469 or g.24411.CDS.1659) or g.24411.CDS.229 or g.24411.CDS.646 or g.24411.CDS.2715 or g.24411.CDS.1401 | -
Hydrolysis of L-alanyl-L-glutamate | H2O + L-alanyl-L-glutamate <-> L-glutamate(1-) + L-alanine | cytosol | - | (g.24411.CDS.2469 or g.24411.CDS.1659) or g.24411.CDS.229 or g.24411.CDS.646 or g.24411.CDS.2715 or g.24411.CDS.1401 | -
Hydrolysis of L-alanylglycine | H2O + L-alanylglycine <-> L-alanine + Glycine | cytosol | - | (g.24411.CDS.1659 or g.24411.CDS.2469) or g.24411.CDS.229 or g.24411.CDS.646 or g.24411.CDS.2715 or g.24411.CDS.1401 | -
Hydrolysis of L-alanyl-L-histidine | H2O + L-alanyl-L-histidine <-> L-alanine + L-histidine | cytosol | - | (g.24411.CDS.2469 or g.24411.CDS.1659) or g.24411.CDS.229 or g.24411.CDS.646 or g.24411.CDS.2715 or g.24411.CDS.1401 | -
Hydrolysis of L-alanyl-L-leucine | H2O + L-alanyl-L-leucine <-> L-alanine + L-leucine | cytosol | - | (g.24411.CDS.1659 or g.24411.CDS.2469) or g.24411.CDS.229 or g.24411.CDS.646 or g.24411.CDS.2715 or g.24411.CDS.1401 | -
Hydrolysis of L-alanyl-L-threonine | H2O + L-alanyl-L-threonine <-> L-alanine + L-threonine | cytosol | - | (g.24411.CDS.2469 or g.24411.CDS.1659) or g.24411.CDS.229 or g.24411.CDS.646 or g.24411.CDS.2715 or g.24411.CDS.1401 | -
Hydrolysis of L-methionyl-L-alanine | H2O + L-methionyl-L-alanine <-> L-alanine + L-methionine | cytosol | - | (g.24411.CDS.2469 or g.24411.CDS.1659) or g.24411.CDS.229 or g.24411.CDS.646 or g.24411.CDS.2715 or g.24411.CDS.1401 | -
Hydrolysis of Glycyl-L-methionine | H2O + Glycyl-L-methionine <-> Glycine + L-methionine | cytosol | - | (g.24411.CDS.2469 or g.24411.CDS.1659) or g.24411.CDS.229 or g.24411.CDS.646 or g.24411.CDS.2715 or g.24411.CDS.1401 | -
Hydrolysis of Glycyl-L-asparagine | H2O + Glycyl-L-asparagine <-> Glycine + L-asparagine | cytosol | - | (g.24411.CDS.2469 or g.24411.CDS.1659) or g.24411.CDS.229 or g.24411.CDS.646 or g.24411.CDS.2715 or g.24411.CDS.1401 | -
Hydrolysis of Glycyl-L-aspartate | H2O + Glycyl-L-aspartate <-> L-aspartate(1-) + Glycine | cytosol | - | (g.24411.CDS.1659 or g.24411.CDS.2469) or g.24411.CDS.229 or g.24411.CDS.646 or g.24411.CDS.2715 or g.24411.CDS.1401 | -
Hydrolysis of Glycyl-L-glutamine | H2O + Glycyl-L-glutamine <-> L-glutamine + Glycine | cytosol | - | (g.24411.CDS.2469 or g.24411.CDS.1659) or g.24411.CDS.229 or g.24411.CDS.646 or g.24411.CDS.2715 or g.24411.CDS.1401 | -
Hydrolysis of Glycyl-L-glutamate | H2O + Glycyl-L-glutamate <-> L-glutamate(1-) + Glycine | cytosol | - | (g.24411.CDS.1659 or g.24411.CDS.2469) or g.24411.CDS.229 or g.24411.CDS.646 or g.24411.CDS.2715 or g.24411.CDS.1401 | -
hydrolysis of Glycylleucine in the small intestine for cellular uptake | H2O + Glycylleucine <-> Glycine + L-leucine | cytosol | 3.4.11.2 | (g.24411.CDS.2469 or g.24411.CDS.1659) or g.24411.CDS.229 or g.24411.CDS.646 or g.24411.CDS.2715 or g.24411.CDS.1401 | -
hydrolysis of glycylphenylalanine | H2O + Glycylphenylalanine <-> Glycine + L-phenylalanine | cytosol | 3.4.11.2, 3.4.13 | (g.24411.CDS.2469 or g.24411.CDS.1659) or g.24411.CDS.229 or g.24411.CDS.646 or g.24411.CDS.2715 or g.24411.CDS.1401 | -
hydrolysis of Prolylglycine in the small intestine for cellular uptake | H2O + Glycylproline <-> Glycine + L-proline | cytosol | 3.4.13.18 | (g.24411.CDS.2469 or g.24411.CDS.1659) or g.24411.CDS.229 or g.24411.CDS.646 or g.24411.CDS.2715 or g.24411.CDS.1401 | -
Hydrolysis of Glycyl-L-tyrosine | H2O + Glycyl-L-tyrosine <-> Glycine + L-tyrosine | cytosol | - | (g.24411.CDS.1659 or g.24411.CDS.2469) or g.24411.CDS.229 or g.24411.CDS.646 or g.24411.CDS.2715 or g.24411.CDS.1401 | -
Gly-Cys aminopeptidase | H2O + Gly-Cys -> Glycine + L-cysteine | cytosol | - | (g.24411.CDS.2469 or g.24411.CDS.1659) or g.24411.CDS.229 or g.24411.CDS.646 or g.24411.CDS.2715 or g.24411.CDS.1401 | -

Genes: g.24411.CDS.2469, g.24411.CDS.1659, g.24411.CDS.229, g.24411.CDS.646, g.24411.CDS.2715, g.24411.CDS.1401